One subsystem of EMBL GEMs Lachnospira multipara ATCC 19207, a genome-scale metabolic model of Lachnospira multipara ATCC 19207: 3 reactions and 4 genes.
The model file names no subsystems; reactions are grouped by the subsystem or pathway that their identifiers have in BiGG, VMH, KEGG or MetaCyc, so a group may be only a fragment of its pathway.

reaction | equation | compartment | EC | gene rule | PMID
Hydroxyacylglutathione hydrolase | H2O + (R)-S-Lactoylglutathione => Reduced glutathione + H+ + D-Lactate | cytosol | 3.1.2.6 | WP_027430386.1 or WP_027430475.1 | -
Lacaldehyde reductase (R-propane-1,2-diol forming) | H+ + D-Lactaldehyde + NADH <=> (R)-Propane-1,2-diol + NAD+ | cytosol | 1.1.1.77 | WP_027431623.1 | -
Methylglyoxal synthase | Dihydroxyacetone phosphate => Methylglyoxal + Phosphate | cytosol | 4.2.3.3 | WP_027430767.1 (can also be spontaneous) | -

Genes: WP_027430386.1, WP_027430475.1, WP_027431623.1, WP_027430767.1

Subsystem: Methylglyoxal Metabolism